# De Novo Triacylglycerol Biosynthesis TG(8:0/i-14:0/14:0) (SMP0037578, PW038481)

Organism: Homo sapiens
Category: Metabolic

## Summary
A triglyceride (TG, triacylglycerol, TAG, or triacylglyceride) is an ester derived from glycerol and three fatty acids. Triglycerides are the main constituents of body fat in humans and other animals, as well as vegetable fat. They are also present in the blood to enable the bidirectional transference of adipose fat and blood glucose from the liver, and are a major component of human skin oils. (Wikipedia) De novo biosynthesis of triglycerides is also known as the phosphatidic acid pathway, and it is mainly associated with the liver and adipose tissue. All membrane-localized enzymes are coloured dark green in the image. First, dihydroxyacetone phosphate (or glycerone phosphate) from glycolysis is used by the cytosolic enzyme glycerol-3-phosphate dehydrogenase [NAD(+)] to synthesize sn-glycerol 3-phosphate. Second, the mitochondrial outer membrane enzyme glycerol-3-phosphate acyltransferase esterifies an acyl-group to the sn-1 position of sn-glycerol 3-phosphate to form 1-acyl-sn-glycerol 3-phosphate (lysophosphatidic acid or LPA). The next three steps are localized to the endoplasmic reticulum membrane. The enzyme 1-acyl-sn-glycerol-3-phosphate acyltransferase converts LPA into phosphatidic acid (1,2-diacyl-sn-glycerol 3-phosphate) by esterifying an acyl-group to the sn-2 position of the glycerol backbone. Next, magnesium-dependent phosphatidate phosphatase catalyzes the conversion of phosphatidic acid into diacylglycerol. Last, the enzyme diacylglycerol O-acyltransferase synthesizes triacylglycerol from diacylglycerol and a fatty acyl-CoA.

## Reactions
1. NADH + Dihydroxyacetone phosphate + Hydrogen Ion => NAD + Glycerol 3-phosphate; catalysed by Glycerol-3-phosphate dehydrogenase [NAD(+)], cytoplasmic (GPD1)
2. Octanoyl-CoA + Glycerol 3-phosphate => Coenzyme A + LPA(8:0/0:0); catalysed by Glycerol-3-phosphate acyltransferase 1, mitochondrial (GPAM)
3. LPA(8:0/0:0) + Isotetradecanoyl-CoA => Coenzyme A + PA(8:0/i-14:0); catalysed by 1-acyl-sn-glycerol-3-phosphate acyltransferase alpha (AGPAT1)
4. Water + PA(8:0/i-14:0) => DG(8:0/i-14:0/0:0) + Phosphate; catalysed by Phosphatidate phosphatase LPIN1 (LPIN1)
5. DG(8:0/i-14:0/0:0) + Tetradecanoyl-CoA => Coenzyme A + TG(8:0/i-14:0/14:0); catalysed by Diacylglycerol O-acyltransferase 1 (DGAT1)

## Linked pathways
Glycolysis via Dihydroxyacetone phosphate

## Proteins
Glycerol-3-phosphate acyltransferase 1, mitochondrial (GPAM, Q9HCL2); Glycerol-3-phosphate dehydrogenase [NAD(+)], cytoplasmic (GPD1, P21695); 1-acyl-sn-glycerol-3-phosphate acyltransferase alpha (AGPAT1, Q99943); Diacylglycerol O-acyltransferase 1 (DGAT1, O75907); Phosphatidate phosphatase LPIN1 (LPIN1, Q14693)

## Metabolites
Coenzyme A; DG(8:0/i-14:0/0:0); Dihydroxyacetone phosphate; Glycerol 3-phosphate; Hydrogen Ion; Isotetradecanoyl-CoA; LPA(8:0/0:0); NAD; NADH; Octanoyl-CoA; PA(8:0/i-14:0); Phosphate; TG(8:0/i-14:0/14:0); Tetradecanoyl-CoA; Water

## References
PMID 18238778, PMID 21873652, PMID 16214399, PMID 8944226, PMID 24549054, PMID 7772607, PMID 14702039, PMID 17974005